Pathway: Biosynthesis of unsaturated fatty acids - Salmonella bongori N268-08
KEGG pathway sbz01040
Organism: Salmonella bongori N268-08 (Prokaryotes > Bacteria > Enterobacteria > Salmonella)
The steps and any description are KEGG's general ones. This genome's genes are matched to them by orthology.
Class: Metabolism > Lipid metabolism

Reactions:
* Palmitoyl-CoA => Hexadecanoic acid. Palmitoyl-CoA + H2O <=> CoA + Hexadecanoic acid (R01274, EC 3.1.2.2, 3.1.2.20, 3.1.2.-). Catalysed by acyl-CoA thioesterase I: A464_523; acyl-CoA thioesterase II: A464_418; acyl-CoA thioesterase: A464_1832.
